pcSecKmarx (edkerk/pcSecYeastSpecies): Reactions with no subsystem (part 63 of 112)
Organism: an organism or community that the file does not name
17112 reactions and 738 genes.

- ATP + H2O + KLMA 40006 translocate 1 -> H+ + ADP + phosphate + KLMA 40006 translocate 2 in the cytoplasm. KLMA_40006_Post_translation_PSTA_sec_Ssa1_Ydj1_Snl1_complex, no gene assigned.
- KLMA 40006 translocate 2 -> KLMA 40006 translocate 3 in the cytoplasm. KLMA_40006_Post_translation_PSTA_sec_SEC61SEC63C_complex, no gene assigned.
- KLMA 40007 peptide -> KLMA 40007 folding in the cytoplasm. KLMA_40007 folding into c, no gene assigned.
- KLMA 40007 folding -> KLMA 40007 misfolding in the cytoplasm. KLMA_40007 Misfolding, no gene assigned.
- KLMA 40007 misfolding -> KLMA 40007 subunit in the cytoplasm. KLMA_40007 Misfolding, no gene assigned.
- 1671 ATP + 1671 H2O + KLMA 40007 subunit -> 1671 H+ + 1671 ADP + 1671 phosphate + 117 L-glycine + 104 L-serine + 80 L-glutamate + 33 L-glutamine + 80 L-aspartate + 74 L-alanine + 65 L-asparagine + 56 L-arginine + 87 L-threonine + 18 L-cysteine + 5 L-tryptophan + 28 L-methionine + 112 L-leucine + 84 L-valine + 101 L-isoleucine + 77 L-lysine + 58 L-proline + 24 L-histidine + 55 L-phenylalanine + 29 L-tyrosine in the cytoplasm. r_KLMA_40007_subunit_degradation, no gene assigned.
- KLMA 40009 peptide -> KLMA 40009 translocate 1 in the cytoplasm. KLMA_40009 signal peptide recognition, no gene assigned.
- KLMA 40009 translocate 1 -> KLMA 40009 translocate 2 in the cytoplasm. KLMA_40009 signal peptide recognition, no gene assigned.
- 2 H2O + 2 GTP + KLMA 40009 translocate 2 -> H+ + 2 phosphate + 2 GDP + KLMA 40009 translocate 3 in the cytoplasm. Biding of KLMA_40009-SRPC-SRC to the translocator SEC61C SRCPC and SRC dissociation, no gene assigned.
- 2 H2O + 2 GTP + KLMA 40009 translocate 2 -> H+ + 2 phosphate + 2 GDP + KLMA 40009 translocate 3 in the cytoplasm. Biding of KLMA_40009-SRPC-SRC to the translocator SEC61C alternative SRCPC and SRC dissociation, no gene assigned.
- KLMA 40016 peptide -> KLMA 40016 folding in the cytoplasm. KLMA_40016 folding into c, no gene assigned.
- KLMA 40016 folding -> KLMA 40016 misfolding in the cytoplasm. KLMA_40016 Misfolding, no gene assigned.
- KLMA 40016 misfolding -> KLMA 40016 subunit in the cytoplasm. KLMA_40016 Misfolding, no gene assigned.
- 578 ATP + 578 H2O + KLMA 40016 subunit -> 578 H+ + 578 ADP + 578 phosphate + 32 L-glycine + 39 L-serine + 29 L-glutamate + 9 L-glutamine + 31 L-aspartate + 40 L-alanine + 10 L-asparagine + 14 L-arginine + 23 L-threonine + 4 L-cysteine + 6 L-tryptophan + 10 L-methionine + 45 L-leucine + 32 L-valine + 28 L-isoleucine + 35 L-lysine + 21 L-proline + 6 L-histidine + 11 L-phenylalanine + 21 L-tyrosine in the cytoplasm. r_KLMA_40016_subunit_degradation, no gene assigned.
- KLMA 40018 peptide -> KLMA 40018 folding in the cytoplasm. KLMA_40018 folding into c, no gene assigned.
- KLMA 40018 folding -> KLMA 40018 misfolding in the cytoplasm. KLMA_40018 Misfolding, no gene assigned.
- KLMA 40018 misfolding -> KLMA 40018 subunit in the cytoplasm. KLMA_40018 Misfolding, no gene assigned.
- 1684 ATP + 1684 H2O + KLMA 40018 subunit -> 1684 H+ + 1684 ADP + 1684 phosphate + 115 L-glycine + 99 L-serine + 81 L-glutamate + 43 L-glutamine + 84 L-aspartate + 81 L-alanine + 65 L-asparagine + 60 L-arginine + 82 L-threonine + 17 L-cysteine + 6 L-tryptophan + 26 L-methionine + 105 L-leucine + 91 L-valine + 101 L-isoleucine + 66 L-lysine + 60 L-proline + 31 L-histidine + 57 L-phenylalanine + 27 L-tyrosine in the cytoplasm. r_KLMA_40018_subunit_degradation, no gene assigned.
- KLMA 40019 peptide -> KLMA 40019 translocate 1 in the cytoplasm. KLMA_40019 signal peptide recognition, no gene assigned.
- KLMA 40019 translocate 1 -> KLMA 40019 translocate 2 in the cytoplasm. KLMA_40019 signal peptide recognition, no gene assigned.
- 2 H2O + 2 GTP + KLMA 40019 translocate 2 -> H+ + 2 phosphate + 2 GDP + KLMA 40019 translocate 3 in the cytoplasm. Biding of KLMA_40019-SRPC-SRC to the translocator SEC61C SRCPC and SRC dissociation, no gene assigned.
- 2 H2O + 2 GTP + KLMA 40019 translocate 2 -> H+ + 2 phosphate + 2 GDP + KLMA 40019 translocate 3 in the cytoplasm. Biding of KLMA_40019-SRPC-SRC to the translocator SEC61C alternative SRCPC and SRC dissociation, no gene assigned.
- KLMA 40026 peptide -> KLMA 40026 folding in the cytoplasm. KLMA_40026 folding into c, no gene assigned.
- KLMA 40026 folding -> KLMA 40026 misfolding in the cytoplasm. KLMA_40026 Misfolding, no gene assigned.
- KLMA 40026 misfolding -> KLMA 40026 subunit in the cytoplasm. KLMA_40026 Misfolding, no gene assigned.
- 456 ATP + 456 H2O + KLMA 40026 subunit -> 456 H+ + 456 ADP + 456 phosphate + 24 L-glycine + 20 L-serine + 17 L-glutamate + 15 L-glutamine + 21 L-aspartate + 32 L-alanine + 16 L-asparagine + 12 L-arginine + 19 L-threonine + 2 L-cysteine + 5 L-tryptophan + 7 L-methionine + 30 L-leucine + 26 L-valine + 24 L-isoleucine + 23 L-lysine + 20 L-proline + 13 L-histidine + 17 L-phenylalanine + 9 L-tyrosine in the cytoplasm. r_KLMA_40026_subunit_degradation, no gene assigned.
- KLMA 40044 peptide -> KLMA 40044 folding in the cytoplasm. KLMA_40044 folding into c, no gene assigned.
- KLMA 40044 folding -> KLMA 40044 misfolding in the cytoplasm. KLMA_40044 Misfolding, no gene assigned.
- KLMA 40044 misfolding -> KLMA 40044 subunit in the cytoplasm. KLMA_40044 Misfolding, no gene assigned.
- 431 ATP + 431 H2O + KLMA 40044 subunit -> 431 H+ + 431 ADP + 431 phosphate + 26 L-glycine + 17 L-serine + 20 L-glutamate + 16 L-glutamine + 29 L-aspartate + 14 L-alanine + 11 L-asparagine + 21 L-arginine + 20 L-threonine + 10 L-cysteine + 5 L-tryptophan + 8 L-methionine + 21 L-leucine + 29 L-valine + 18 L-isoleucine + 19 L-lysine + 12 L-proline + 16 L-histidine + 9 L-phenylalanine + 12 L-tyrosine in the cytoplasm. r_KLMA_40044_subunit_degradation, no gene assigned.
- KLMA 40046 peptide -> KLMA 40046 folding in the cytoplasm. KLMA_40046 folding into c, no gene assigned.
- KLMA 40046 folding -> KLMA 40046 misfolding in the cytoplasm. KLMA_40046 Misfolding, no gene assigned.
- KLMA 40046 misfolding -> KLMA 40046 subunit in the cytoplasm. KLMA_40046 Misfolding, no gene assigned.
- 618 ATP + 618 H2O + KLMA 40046 subunit -> 618 H+ + 618 ADP + 618 phosphate + 31 L-glycine + 47 L-serine + 29 L-glutamate + 16 L-glutamine + 28 L-aspartate + 35 L-alanine + 27 L-asparagine + 23 L-arginine + 22 L-threonine + 4 L-cysteine + 3 L-tryptophan + 15 L-methionine + 35 L-leucine + 32 L-valine + 32 L-isoleucine + 27 L-lysine + 29 L-proline + 15 L-histidine + 11 L-phenylalanine + 16 L-tyrosine in the cytoplasm. r_KLMA_40046_subunit_degradation, no gene assigned.
- KLMA 40053 peptide -> KLMA 40053 folding in the cytoplasm. KLMA_40053 folding into c, no gene assigned.
- KLMA 40053 folding -> KLMA 40053 misfolding in the cytoplasm. KLMA_40053 Misfolding, no gene assigned.
- KLMA 40053 misfolding -> KLMA 40053 subunit in the cytoplasm. KLMA_40053 Misfolding, no gene assigned.
- 751 ATP + 751 H2O + KLMA 40053 subunit -> 751 H+ + 751 ADP + 751 phosphate + 28 L-glycine + 48 L-serine + 30 L-glutamate + 25 L-glutamine + 35 L-aspartate + 26 L-alanine + 32 L-asparagine + 28 L-arginine + 33 L-threonine + 10 L-cysteine + 7 L-tryptophan + 11 L-methionine + 67 L-leucine + 34 L-valine + 51 L-isoleucine + 23 L-lysine + 28 L-proline + 11 L-histidine + 26 L-phenylalanine + 26 L-tyrosine in the cytoplasm. r_KLMA_40053_subunit_degradation, no gene assigned.
- KLMA 40055 peptide -> KLMA 40055 folding in the cytoplasm. KLMA_40055 folding into c, no gene assigned.
- KLMA 40055 folding -> KLMA 40055 misfolding in the cytoplasm. KLMA_40055 Misfolding, no gene assigned.
- KLMA 40055 misfolding -> KLMA 40055 subunit in the cytoplasm. KLMA_40055 Misfolding, no gene assigned.
- 439 ATP + 439 H2O + KLMA 40055 subunit -> 439 H+ + 439 ADP + 439 phosphate + 28 L-glycine + 27 L-serine + 17 L-glutamate + 10 L-glutamine + 19 L-aspartate + 23 L-alanine + 8 L-asparagine + 13 L-arginine + 14 L-threonine + 2 L-cysteine + 2 L-tryptophan + 7 L-methionine + 40 L-leucine + 34 L-valine + 22 L-isoleucine + 28 L-lysine + 16 L-proline + 9 L-histidine + 12 L-phenylalanine + 8 L-tyrosine in the cytoplasm. r_KLMA_40055_subunit_degradation, no gene assigned.
- KLMA 40070 peptide -> KLMA 40070 translocate 1 in the cytoplasm. KLMA_40070 signal peptide recognition, no gene assigned.
- KLMA 40070 translocate 1 -> KLMA 40070 translocate 2 in the cytoplasm. KLMA_40070 signal peptide recognition, no gene assigned.
- 2 H2O + 2 GTP + KLMA 40070 translocate 2 -> H+ + 2 phosphate + 2 GDP + KLMA 40070 translocate 3 in the cytoplasm. Biding of KLMA_40070-SRPC-SRC to the translocator SEC61C SRCPC and SRC dissociation, no gene assigned.
- 2 H2O + 2 GTP + KLMA 40070 translocate 2 -> H+ + 2 phosphate + 2 GDP + KLMA 40070 translocate 3 in the cytoplasm. Biding of KLMA_40070-SRPC-SRC to the translocator SEC61C alternative SRCPC and SRC dissociation, no gene assigned.
- KLMA 40081 peptide -> KLMA 40081 folding in the cytoplasm. KLMA_40081 folding into c, no gene assigned.
- KLMA 40081 folding -> KLMA 40081 misfolding in the cytoplasm. KLMA_40081 Misfolding, no gene assigned.
- KLMA 40081 misfolding -> KLMA 40081 subunit in the cytoplasm. KLMA_40081 Misfolding, no gene assigned.
- 767 ATP + 767 H2O + KLMA 40081 subunit -> 767 H+ + 767 ADP + 767 phosphate + 34 L-glycine + 41 L-serine + 35 L-glutamate + 20 L-glutamine + 38 L-aspartate + 63 L-alanine + 25 L-asparagine + 28 L-arginine + 26 L-threonine + 6 L-cysteine + 6 L-tryptophan + 8 L-methionine + 55 L-leucine + 46 L-valine + 33 L-isoleucine + 43 L-lysine + 31 L-proline + 12 L-histidine + 22 L-phenylalanine + 19 L-tyrosine in the cytoplasm. r_KLMA_40081_subunit_degradation, no gene assigned.
- KLMA 40084 peptide -> KLMA 40084 translocate 1 in the cytoplasm. KLMA_40084 signal peptide recognition, no gene assigned.
- KLMA 40084 translocate 1 -> KLMA 40084 translocate 2 in the cytoplasm. KLMA_40084 signal peptide recognition, no gene assigned.
- 2 H2O + 2 GTP + KLMA 40084 translocate 2 -> H+ + 2 phosphate + 2 GDP + KLMA 40084 translocate 3 in the cytoplasm. Biding of KLMA_40084-SRPC-SRC to the translocator SEC61C SRCPC and SRC dissociation, no gene assigned.
- 2 H2O + 2 GTP + KLMA 40084 translocate 2 -> H+ + 2 phosphate + 2 GDP + KLMA 40084 translocate 3 in the cytoplasm. Biding of KLMA_40084-SRPC-SRC to the translocator SEC61C alternative SRCPC and SRC dissociation, no gene assigned.
- KLMA 40087 peptide -> KLMA 40087 translocate 1 in the cytoplasm. KLMA_40087 signal peptide recognition, no gene assigned.
- KLMA 40087 translocate 1 -> KLMA 40087 translocate 2 in the cytoplasm. KLMA_40087 signal peptide recognition, no gene assigned.
- 2 H2O + 2 GTP + KLMA 40087 translocate 2 -> H+ + 2 phosphate + 2 GDP + KLMA 40087 translocate 3 in the cytoplasm. Biding of KLMA_40087-SRPC-SRC to the translocator SEC61C SRCPC and SRC dissociation, no gene assigned.
- 2 H2O + 2 GTP + KLMA 40087 translocate 2 -> H+ + 2 phosphate + 2 GDP + KLMA 40087 translocate 3 in the cytoplasm. Biding of KLMA_40087-SRPC-SRC to the translocator SEC61C alternative SRCPC and SRC dissociation, no gene assigned.
- KLMA 40090 peptide -> KLMA 40090 folding in the cytoplasm. KLMA_40090 folding into c, no gene assigned.
- KLMA 40090 folding -> KLMA 40090 misfolding in the cytoplasm. KLMA_40090 Misfolding, no gene assigned.
- KLMA 40090 misfolding -> KLMA 40090 subunit in the cytoplasm. KLMA_40090 Misfolding, no gene assigned.
- 296 ATP + 296 H2O + KLMA 40090 subunit -> 296 H+ + 296 ADP + 296 phosphate + 19 L-glycine + 16 L-serine + 11 L-glutamate + 11 L-glutamine + 11 L-aspartate + 19 L-alanine + 11 L-asparagine + 6 L-arginine + 10 L-threonine + 3 L-tryptophan + 8 L-methionine + 21 L-leucine + 15 L-valine + 11 L-isoleucine + 11 L-lysine + 15 L-proline + 9 L-histidine + 17 L-phenylalanine + 5 L-tyrosine in the cytoplasm. r_KLMA_40090_subunit_degradation, no gene assigned.
- KLMA 40096 peptide -> KLMA 40096 translocate 1 in the cytoplasm. KLMA_40096_Post_translation_PSTA_sec_RAC_complex, no gene assigned.
- ATP + H2O + KLMA 40096 translocate 1 -> H+ + ADP + phosphate + KLMA 40096 translocate 2 in the cytoplasm. KLMA_40096_Post_translation_PSTA_sec_Ssa1_Ydj1_Snl1_complex, no gene assigned.
- KLMA 40096 translocate 2 -> KLMA 40096 translocate 3 in the cytoplasm. KLMA_40096_Post_translation_PSTA_sec_SEC61SEC63C_complex, no gene assigned.
- KLMA 40102 peptide -> KLMA 40102 folding in the cytoplasm. KLMA_40102 folding into c, no gene assigned.
- KLMA 40102 folding -> KLMA 40102 misfolding in the cytoplasm. KLMA_40102 Misfolding, no gene assigned.
- KLMA 40102 misfolding -> KLMA 40102 subunit in the cytoplasm. KLMA_40102 Misfolding, no gene assigned.
- 452 ATP + 452 H2O + KLMA 40102 subunit -> 452 H+ + 452 ADP + 452 phosphate + 37 L-glycine + 22 L-serine + 20 L-glutamate + 10 L-glutamine + 20 L-aspartate + 35 L-alanine + 13 L-asparagine + 8 L-arginine + 16 L-threonine + 8 L-cysteine + 5 L-tryptophan + 7 L-methionine + 26 L-leucine + 33 L-valine + 24 L-isoleucine + 25 L-lysine + 13 L-proline + 6 L-histidine + 8 L-phenylalanine + 13 L-tyrosine in the cytoplasm. r_KLMA_40102_subunit_degradation, no gene assigned.
- KLMA 40103 peptide -> KLMA 40103 translocate 1 in the cytoplasm. KLMA_40103_Post_translation_PSTA_sec_RAC_complex, no gene assigned.
- ATP + H2O + KLMA 40103 translocate 1 -> H+ + ADP + phosphate + KLMA 40103 translocate 2 in the cytoplasm. KLMA_40103_Post_translation_PSTA_sec_Ssa1_Ydj1_Snl1_complex, no gene assigned.
- KLMA 40103 translocate 2 -> KLMA 40103 translocate 3 in the cytoplasm. KLMA_40103_Post_translation_PSTA_sec_SEC61SEC63C_complex, no gene assigned.
- KLMA 40105 peptide -> KLMA 40105 folding in the cytoplasm. KLMA_40105 folding into c, no gene assigned.
- KLMA 40105 folding -> KLMA 40105 misfolding in the cytoplasm. KLMA_40105 Misfolding, no gene assigned.
- KLMA 40105 misfolding -> KLMA 40105 subunit in the cytoplasm. KLMA_40105 Misfolding, no gene assigned.
- 635 ATP + 635 H2O + KLMA 40105 subunit -> 635 H+ + 635 ADP + 635 phosphate + 39 L-glycine + 46 L-serine + 17 L-glutamate + 29 L-glutamine + 40 L-aspartate + 27 L-alanine + 31 L-asparagine + 15 L-arginine + 22 L-threonine + 4 L-cysteine + 18 L-tryptophan + 9 L-methionine + 27 L-leucine + 39 L-valine + 22 L-isoleucine + 31 L-lysine + 17 L-proline + 10 L-histidine + 26 L-phenylalanine + 21 L-tyrosine in the cytoplasm. r_KLMA_40105_subunit_degradation, no gene assigned.
- KLMA 40107 peptide -> KLMA 40107 folding in the cytoplasm. KLMA_40107 folding into c, no gene assigned.
- KLMA 40107 folding -> KLMA 40107 misfolding in the cytoplasm. KLMA_40107 Misfolding, no gene assigned.
- KLMA 40107 misfolding -> KLMA 40107 subunit in the cytoplasm. KLMA_40107 Misfolding, no gene assigned.
- 483 ATP + 483 H2O + KLMA 40107 subunit -> 483 H+ + 483 ADP + 483 phosphate + 33 L-glycine + 22 L-serine + 21 L-glutamate + 15 L-glutamine + 31 L-aspartate + 26 L-alanine + 15 L-asparagine + 23 L-arginine + 18 L-threonine + 7 L-cysteine + 3 L-tryptophan + 8 L-methionine + 35 L-leucine + 21 L-valine + 30 L-isoleucine + 25 L-lysine + 15 L-proline + 6 L-histidine + 10 L-phenylalanine + 9 L-tyrosine in the cytoplasm. r_KLMA_40107_subunit_degradation, no gene assigned.
- KLMA 40111 peptide -> KLMA 40111 translocate 1 in the cytoplasm. KLMA_40111_Post_translation_PSTA_sec_RAC_complex, no gene assigned.
- ATP + H2O + KLMA 40111 translocate 1 -> H+ + ADP + phosphate + KLMA 40111 translocate 2 in the cytoplasm. KLMA_40111_Post_translation_PSTA_sec_Ssa1_Ydj1_Snl1_complex, no gene assigned.
- KLMA 40111 translocate 2 -> KLMA 40111 translocate 3 in the cytoplasm. KLMA_40111_Post_translation_PSTA_sec_SEC61SEC63C_complex, no gene assigned.
- KLMA 40115 peptide -> KLMA 40115 folding in the cytoplasm. KLMA_40115 folding into c, no gene assigned.
- KLMA 40115 folding -> KLMA 40115 misfolding in the cytoplasm. KLMA_40115 Misfolding, no gene assigned.
- KLMA 40115 misfolding -> KLMA 40115 subunit in the cytoplasm. KLMA_40115 Misfolding, no gene assigned.
- 419 ATP + 419 H2O + KLMA 40115 subunit -> 419 H+ + 419 ADP + 419 phosphate + 25 L-glycine + 14 L-serine + 24 L-glutamate + 10 L-glutamine + 24 L-aspartate + 14 L-alanine + 12 L-asparagine + 21 L-arginine + 23 L-threonine + 3 L-cysteine + 7 L-tryptophan + 11 L-methionine + 28 L-leucine + 18 L-valine + 14 L-isoleucine + 18 L-lysine + 20 L-proline + 12 L-histidine + 15 L-phenylalanine + 11 L-tyrosine in the cytoplasm. r_KLMA_40115_subunit_degradation, no gene assigned.
- KLMA 40122 peptide -> KLMA 40122 folding in the cytoplasm. KLMA_40122 folding into c, no gene assigned.
- KLMA 40122 folding -> KLMA 40122 misfolding in the cytoplasm. KLMA_40122 Misfolding, no gene assigned.
- KLMA 40122 misfolding -> KLMA 40122 subunit in the cytoplasm. KLMA_40122 Misfolding, no gene assigned.
- 845 ATP + 845 H2O + KLMA 40122 subunit -> 845 H+ + 845 ADP + 845 phosphate + 34 L-glycine + 30 L-serine + 60 L-glutamate + 24 L-glutamine + 39 L-aspartate + 39 L-alanine + 27 L-asparagine + 37 L-arginine + 36 L-threonine + 8 L-cysteine + 2 L-tryptophan + 25 L-methionine + 55 L-leucine + 37 L-valine + 37 L-isoleucine + 54 L-lysine + 36 L-proline + 17 L-histidine + 34 L-phenylalanine + 20 L-tyrosine in the cytoplasm. r_KLMA_40122_subunit_degradation, no gene assigned.
- KLMA 40123 peptide -> KLMA 40123 translocate 1 in the cytoplasm. KLMA_40123_Post_translation_PSTA_sec_RAC_complex, no gene assigned.
- ATP + H2O + KLMA 40123 translocate 1 -> H+ + ADP + phosphate + KLMA 40123 translocate 2 in the cytoplasm. KLMA_40123_Post_translation_PSTA_sec_Ssa1_Ydj1_Snl1_complex, no gene assigned.
- KLMA 40123 translocate 2 -> KLMA 40123 translocate 3 in the cytoplasm. KLMA_40123_Post_translation_PSTA_sec_SEC61SEC63C_complex, no gene assigned.
- KLMA 40124 peptide -> KLMA 40124 folding in the cytoplasm. KLMA_40124 folding into c, no gene assigned.
- KLMA 40124 folding -> KLMA 40124 misfolding in the cytoplasm. KLMA_40124 Misfolding, no gene assigned.
- KLMA 40124 misfolding -> KLMA 40124 subunit in the cytoplasm. KLMA_40124 Misfolding, no gene assigned.
- 458 ATP + 458 H2O + KLMA 40124 subunit -> 458 H+ + 458 ADP + 458 phosphate + 19 L-glycine + 24 L-serine + 27 L-glutamate + 17 L-glutamine + 20 L-aspartate + 16 L-alanine + 20 L-asparagine + 26 L-arginine + 28 L-threonine + 7 L-cysteine + 4 L-tryptophan + 10 L-methionine + 25 L-leucine + 20 L-valine + 18 L-isoleucine + 22 L-lysine + 14 L-proline + 11 L-histidine + 16 L-phenylalanine + 10 L-tyrosine in the cytoplasm. r_KLMA_40124_subunit_degradation, no gene assigned.
- KLMA 40125 peptide -> KLMA 40125 folding in the cytoplasm. KLMA_40125 folding into c, no gene assigned.
- KLMA 40125 folding -> KLMA 40125 misfolding in the cytoplasm. KLMA_40125 Misfolding, no gene assigned.
- KLMA 40125 misfolding -> KLMA 40125 subunit in the cytoplasm. KLMA_40125 Misfolding, no gene assigned.
- 322 ATP + 322 H2O + KLMA 40125 subunit -> 322 H+ + 322 ADP + 322 phosphate + 18 L-glycine + 15 L-serine + 17 L-glutamate + 9 L-glutamine + 15 L-aspartate + 28 L-alanine + 12 L-asparagine + 8 L-arginine + 13 L-threonine + L-cysteine + 3 L-tryptophan + 3 L-methionine + 17 L-leucine + 26 L-valine + 17 L-isoleucine + 21 L-lysine + 5 L-proline + 5 L-histidine + 11 L-phenylalanine + 5 L-tyrosine in the cytoplasm. r_KLMA_40125_subunit_degradation, no gene assigned.
- KLMA 40126 peptide -> KLMA 40126 translocate 1 in the cytoplasm. KLMA_40126 signal peptide recognition, no gene assigned.
- KLMA 40126 translocate 1 -> KLMA 40126 translocate 2 in the cytoplasm. KLMA_40126 signal peptide recognition, no gene assigned.
- 2 H2O + 2 GTP + KLMA 40126 translocate 2 -> H+ + 2 phosphate + 2 GDP + KLMA 40126 translocate 3 in the cytoplasm. Biding of KLMA_40126-SRPC-SRC to the translocator SEC61C SRCPC and SRC dissociation, no gene assigned.
- 2 H2O + 2 GTP + KLMA 40126 translocate 2 -> H+ + 2 phosphate + 2 GDP + KLMA 40126 translocate 3 in the cytoplasm. Biding of KLMA_40126-SRPC-SRC to the translocator SEC61C alternative SRCPC and SRC dissociation, no gene assigned.
- KLMA 40133 peptide -> KLMA 40133 folding in the cytoplasm. KLMA_40133 folding into c, no gene assigned.
- KLMA 40133 folding -> KLMA 40133 misfolding in the cytoplasm. KLMA_40133 Misfolding, no gene assigned.
- KLMA 40133 misfolding -> KLMA 40133 subunit in the cytoplasm. KLMA_40133 Misfolding, no gene assigned.
- 1012 ATP + 1012 H2O + KLMA 40133 subunit -> 1012 H+ + 1012 ADP + 1012 phosphate + 65 L-glycine + 75 L-serine + 35 L-glutamate + 29 L-glutamine + 63 L-aspartate + 72 L-alanine + 27 L-asparagine + 37 L-arginine + 43 L-threonine + 18 L-cysteine + 9 L-tryptophan + 23 L-methionine + 64 L-leucine + 51 L-valine + 40 L-isoleucine + 39 L-lysine + 29 L-proline + 17 L-histidine + 25 L-phenylalanine + 19 L-tyrosine in the cytoplasm. r_KLMA_40133_subunit_degradation, no gene assigned.
- KLMA 40147 peptide -> KLMA 40147 translocate 1 in the cytoplasm. KLMA_40147_Post_translation_PSTA_sec_RAC_complex, no gene assigned.
- ATP + H2O + KLMA 40147 translocate 1 -> H+ + ADP + phosphate + KLMA 40147 translocate 2 in the cytoplasm. KLMA_40147_Post_translation_PSTA_sec_Ssa1_Ydj1_Snl1_complex, no gene assigned.
- KLMA 40147 translocate 2 -> KLMA 40147 translocate 3 in the cytoplasm. KLMA_40147_Post_translation_PSTA_sec_SEC61SEC63C_complex, no gene assigned.
- KLMA 40148 peptide -> KLMA 40148 folding in the cytoplasm. KLMA_40148 folding into c, no gene assigned.
- KLMA 40148 folding -> KLMA 40148 misfolding in the cytoplasm. KLMA_40148 Misfolding, no gene assigned.
- KLMA 40148 misfolding -> KLMA 40148 subunit in the cytoplasm. KLMA_40148 Misfolding, no gene assigned.
- 526 ATP + 526 H2O + KLMA 40148 subunit -> 526 H+ + 526 ADP + 526 phosphate + 31 L-glycine + 26 L-serine + 36 L-glutamate + 18 L-glutamine + 18 L-aspartate + 33 L-alanine + 6 L-asparagine + 33 L-arginine + 13 L-threonine + 8 L-cysteine + 5 L-tryptophan + 13 L-methionine + 41 L-leucine + 27 L-valine + 26 L-isoleucine + 23 L-lysine + 16 L-proline + 10 L-histidine + 6 L-phenylalanine + 17 L-tyrosine in the cytoplasm. r_KLMA_40148_subunit_degradation, no gene assigned.
- KLMA 40152 peptide -> KLMA 40152 translocate 1 in the cytoplasm. KLMA_40152_Post_translation_PSTB_sec_Sgt2_Get4_Get5_complex, no gene assigned.
- ATP + H2O + KLMA 40152 translocate 1 -> H+ + ADP + phosphate + KLMA 40152 translocate 2 in the cytoplasm. KLMA_40152_Post_translation_PSTB_sec_Get3_complex, no gene assigned.
- KLMA 40153 peptide -> KLMA 40153 folding in the cytoplasm. KLMA_40153 folding into c, no gene assigned.
- KLMA 40153 folding -> KLMA 40153 misfolding in the cytoplasm. KLMA_40153 Misfolding, no gene assigned.
- KLMA 40153 misfolding -> KLMA 40153 subunit in the cytoplasm. KLMA_40153 Misfolding, no gene assigned.
- 655 ATP + 655 H2O + KLMA 40153 subunit -> 655 H+ + 655 ADP + 655 phosphate + 36 L-glycine + 39 L-serine + 34 L-glutamate + 18 L-glutamine + 25 L-aspartate + 25 L-alanine + 23 L-asparagine + 22 L-arginine + 23 L-threonine + 5 L-cysteine + 8 L-tryptophan + 3 L-methionine + 44 L-leucine + 41 L-valine + 25 L-isoleucine + 41 L-lysine + 37 L-proline + 11 L-histidine + 25 L-phenylalanine + 20 L-tyrosine in the cytoplasm. r_KLMA_40153_subunit_degradation, no gene assigned.
- KLMA 40161 peptide -> KLMA 40161 folding in the cytoplasm. KLMA_40161 folding into c, no gene assigned.
- KLMA 40161 folding -> KLMA 40161 misfolding in the cytoplasm. KLMA_40161 Misfolding, no gene assigned.
- KLMA 40161 misfolding -> KLMA 40161 subunit in the cytoplasm. KLMA_40161 Misfolding, no gene assigned.
- 2054 ATP + 2054 H2O + KLMA 40161 subunit -> 2054 H+ + 2054 ADP + 2054 phosphate + 110 L-glycine + 115 L-serine + 107 L-glutamate + 40 L-glutamine + 80 L-aspartate + 110 L-alanine + 77 L-asparagine + 60 L-arginine + 112 L-threonine + 18 L-cysteine + 17 L-tryptophan + 27 L-methionine + 145 L-leucine + 122 L-valine + 115 L-isoleucine + 113 L-lysine + 67 L-proline + 42 L-histidine + 60 L-phenylalanine + 44 L-tyrosine in the cytoplasm. r_KLMA_40161_subunit_degradation, no gene assigned.
- KLMA 40163 peptide -> KLMA 40163 folding in the cytoplasm. KLMA_40163 folding into c, no gene assigned.
- KLMA 40163 folding -> KLMA 40163 misfolding in the cytoplasm. KLMA_40163 Misfolding, no gene assigned.
- KLMA 40163 misfolding -> KLMA 40163 subunit in the cytoplasm. KLMA_40163 Misfolding, no gene assigned.
- 449 ATP + 449 H2O + KLMA 40163 subunit -> 449 H+ + 449 ADP + 449 phosphate + 22 L-glycine + 21 L-serine + 19 L-glutamate + 12 L-glutamine + 15 L-aspartate + 25 L-alanine + 14 L-asparagine + 11 L-arginine + 21 L-threonine + 2 L-cysteine + 5 L-tryptophan + 9 L-methionine + 32 L-leucine + 28 L-valine + 23 L-isoleucine + 29 L-lysine + 13 L-proline + 5 L-histidine + 16 L-phenylalanine + 25 L-tyrosine in the cytoplasm. r_KLMA_40163_subunit_degradation, no gene assigned.
- KLMA 40176 peptide -> KLMA 40176 translocate 1 in the cytoplasm. KLMA_40176 signal peptide recognition, no gene assigned.
- KLMA 40176 translocate 1 -> KLMA 40176 translocate 2 in the cytoplasm. KLMA_40176 signal peptide recognition, no gene assigned.
- 2 H2O + 2 GTP + KLMA 40176 translocate 2 -> H+ + 2 phosphate + 2 GDP + KLMA 40176 translocate 3 in the cytoplasm. Biding of KLMA_40176-SRPC-SRC to the translocator SEC61C SRCPC and SRC dissociation, no gene assigned.
- 2 H2O + 2 GTP + KLMA 40176 translocate 2 -> H+ + 2 phosphate + 2 GDP + KLMA 40176 translocate 3 in the cytoplasm. Biding of KLMA_40176-SRPC-SRC to the translocator SEC61C alternative SRCPC and SRC dissociation, no gene assigned.
- KLMA 40179 peptide -> KLMA 40179 translocate 1 in the cytoplasm. KLMA_40179 signal peptide recognition, no gene assigned.
- KLMA 40179 translocate 1 -> KLMA 40179 translocate 2 in the cytoplasm. KLMA_40179 signal peptide recognition, no gene assigned.
- 2 H2O + 2 GTP + KLMA 40179 translocate 2 -> H+ + 2 phosphate + 2 GDP + KLMA 40179 translocate 3 in the cytoplasm. Biding of KLMA_40179-SRPC-SRC to the translocator SEC61C SRCPC and SRC dissociation, no gene assigned.
- 2 H2O + 2 GTP + KLMA 40179 translocate 2 -> H+ + 2 phosphate + 2 GDP + KLMA 40179 translocate 3 in the cytoplasm. Biding of KLMA_40179-SRPC-SRC to the translocator SEC61C alternative SRCPC and SRC dissociation, no gene assigned.
- KLMA 40191 peptide -> KLMA 40191 folding in the cytoplasm. KLMA_40191 folding into c, no gene assigned.
- KLMA 40191 folding -> KLMA 40191 misfolding in the cytoplasm. KLMA_40191 Misfolding, no gene assigned.
- KLMA 40191 misfolding -> KLMA 40191 subunit in the cytoplasm. KLMA_40191 Misfolding, no gene assigned.
- 1045 ATP + 1045 H2O + KLMA 40191 subunit -> 1045 H+ + 1045 ADP + 1045 phosphate + 46 L-glycine + 50 L-serine + 72 L-glutamate + 18 L-glutamine + 47 L-aspartate + 44 L-alanine + 37 L-asparagine + 44 L-arginine + 44 L-threonine + 9 L-cysteine + 10 L-tryptophan + 13 L-methionine + 61 L-leucine + 59 L-valine + 43 L-isoleucine + 77 L-lysine + 47 L-proline + 16 L-histidine + 34 L-phenylalanine + 34 L-tyrosine in the cytoplasm. r_KLMA_40191_subunit_degradation, no gene assigned.
- KLMA 40194 peptide -> KLMA 40194 folding in the cytoplasm. KLMA_40194 folding into c, no gene assigned.
- KLMA 40194 folding -> KLMA 40194 misfolding in the cytoplasm. KLMA_40194 Misfolding, no gene assigned.
- KLMA 40194 misfolding -> KLMA 40194 subunit in the cytoplasm. KLMA_40194 Misfolding, no gene assigned.
- 765 ATP + 765 H2O + KLMA 40194 subunit -> 765 H+ + 765 ADP + 765 phosphate + 40 L-glycine + 53 L-serine + 28 L-glutamate + 12 L-glutamine + 49 L-aspartate + 38 L-alanine + 31 L-asparagine + 23 L-arginine + 31 L-threonine + 10 L-cysteine + 3 L-tryptophan + 11 L-methionine + 59 L-leucine + 45 L-valine + 33 L-isoleucine + 40 L-lysine + 34 L-proline + 12 L-histidine + 17 L-phenylalanine + 21 L-tyrosine in the cytoplasm. r_KLMA_40194_subunit_degradation, no gene assigned.
- KLMA 40198 peptide -> KLMA 40198 folding in the cytoplasm. KLMA_40198 folding into c, no gene assigned.
- KLMA 40198 folding -> KLMA 40198 misfolding in the cytoplasm. KLMA_40198 Misfolding, no gene assigned.
- KLMA 40198 misfolding -> KLMA 40198 subunit in the cytoplasm. KLMA_40198 Misfolding, no gene assigned.
- 613 ATP + 613 H2O + KLMA 40198 subunit -> 613 H+ + 613 ADP + 613 phosphate + 32 L-glycine + 33 L-serine + 30 L-glutamate + 18 L-glutamine + 29 L-aspartate + 43 L-alanine + 21 L-asparagine + 18 L-arginine + 16 L-threonine + 7 L-cysteine + 8 L-tryptophan + 6 L-methionine + 41 L-leucine + 29 L-valine + 25 L-isoleucine + 38 L-lysine + 27 L-proline + 8 L-histidine + 23 L-phenylalanine + 21 L-tyrosine in the cytoplasm. r_KLMA_40198_subunit_degradation, no gene assigned.
- KLMA 40217 peptide -> KLMA 40217 translocate 1 in the cytoplasm. KLMA_40217 signal peptide recognition, no gene assigned.
- KLMA 40217 translocate 1 -> KLMA 40217 translocate 2 in the cytoplasm. KLMA_40217 signal peptide recognition, no gene assigned.
- 2 H2O + 2 GTP + KLMA 40217 translocate 2 -> H+ + 2 phosphate + 2 GDP + KLMA 40217 translocate 3 in the cytoplasm. Biding of KLMA_40217-SRPC-SRC to the translocator SEC61C SRCPC and SRC dissociation, no gene assigned.
- 2 H2O + 2 GTP + KLMA 40217 translocate 2 -> H+ + 2 phosphate + 2 GDP + KLMA 40217 translocate 3 in the cytoplasm. Biding of KLMA_40217-SRPC-SRC to the translocator SEC61C alternative SRCPC and SRC dissociation, no gene assigned.
- KLMA 40218 peptide -> KLMA 40218 folding in the cytoplasm. KLMA_40218 folding into c, no gene assigned.
- KLMA 40218 folding -> KLMA 40218 misfolding in the cytoplasm. KLMA_40218 Misfolding, no gene assigned.
- KLMA 40218 misfolding -> KLMA 40218 subunit in the cytoplasm. KLMA_40218 Misfolding, no gene assigned.
- 427 ATP + 427 H2O + KLMA 40218 subunit -> 427 H+ + 427 ADP + 427 phosphate + 28 L-glycine + 22 L-serine + 15 L-glutamate + 5 L-glutamine + 24 L-aspartate + 33 L-alanine + 12 L-asparagine + 8 L-arginine + 23 L-threonine + 2 L-cysteine + 3 L-tryptophan + 6 L-methionine + 19 L-leucine + 38 L-valine + 23 L-isoleucine + 30 L-lysine + 11 L-proline + 7 L-histidine + 11 L-phenylalanine + 10 L-tyrosine in the cytoplasm. r_KLMA_40218_subunit_degradation, no gene assigned.
- KLMA 40220 peptide -> KLMA 40220 folding in the cytoplasm. KLMA_40220 folding into c, no gene assigned.
- KLMA 40220 folding -> KLMA 40220 misfolding in the cytoplasm. KLMA_40220 Misfolding, no gene assigned.
- KLMA 40220 misfolding -> KLMA 40220 subunit in the cytoplasm. KLMA_40220 Misfolding, no gene assigned.
- 452 ATP + 452 H2O + KLMA 40220 subunit -> 452 H+ + 452 ADP + 452 phosphate + 42 L-glycine + 22 L-serine + 19 L-glutamate + 9 L-glutamine + 20 L-aspartate + 31 L-alanine + 13 L-asparagine + 6 L-arginine + 15 L-threonine + 9 L-cysteine + 5 L-tryptophan + 7 L-methionine + 26 L-leucine + 35 L-valine + 21 L-isoleucine + 28 L-lysine + 12 L-proline + 8 L-histidine + 9 L-phenylalanine + 12 L-tyrosine in the cytoplasm. r_KLMA_40220_subunit_degradation, no gene assigned.
- KLMA 40225 peptide -> KLMA 40225 folding in the cytoplasm. KLMA_40225 folding into c, no gene assigned.
- KLMA 40225 folding -> KLMA 40225 misfolding in the cytoplasm. KLMA_40225 Misfolding, no gene assigned.
- KLMA 40225 misfolding -> KLMA 40225 subunit in the cytoplasm. KLMA_40225 Misfolding, no gene assigned.
- 323 ATP + 323 H2O + KLMA 40225 subunit -> 323 H+ + 323 ADP + 323 phosphate + 16 L-glycine + 13 L-serine + 18 L-glutamate + 3 L-glutamine + 20 L-aspartate + 10 L-alanine + 6 L-asparagine + 8 L-arginine + 14 L-threonine + 4 L-cysteine + 6 L-tryptophan + 9 L-methionine + 30 L-leucine + 21 L-valine + 15 L-isoleucine + 23 L-lysine + 16 L-proline + 4 L-histidine + 7 L-phenylalanine + 7 L-tyrosine in the cytoplasm. r_KLMA_40225_subunit_degradation, no gene assigned.
- KLMA 40231 peptide -> KLMA 40231 folding in the cytoplasm. KLMA_40231 folding into c, no gene assigned.
- KLMA 40231 folding -> KLMA 40231 misfolding in the cytoplasm. KLMA_40231 Misfolding, no gene assigned.
- KLMA 40231 misfolding -> KLMA 40231 subunit in the cytoplasm. KLMA_40231 Misfolding, no gene assigned.
- 2141 ATP + 2141 H2O + KLMA 40231 subunit -> 2141 H+ + 2141 ADP + 2141 phosphate + 78 L-glycine + 146 L-serine + 114 L-glutamate + 73 L-glutamine + 107 L-aspartate + 80 L-alanine + 114 L-asparagine + 93 L-arginine + 78 L-threonine + 13 L-cysteine + 27 L-tryptophan + 46 L-methionine + 132 L-leucine + 95 L-valine + 96 L-isoleucine + 113 L-lysine + 68 L-proline + 55 L-histidine + 62 L-phenylalanine + 58 L-tyrosine in the cytoplasm. r_KLMA_40231_subunit_degradation, no gene assigned.
- KLMA 40244 peptide -> KLMA 40244 translocate 1 in the cytoplasm. KLMA_40244_Post_translation_PSTA_sec_RAC_complex, no gene assigned.
- ATP + H2O + KLMA 40244 translocate 1 -> H+ + ADP + phosphate + KLMA 40244 translocate 2 in the cytoplasm. KLMA_40244_Post_translation_PSTA_sec_Ssa1_Ydj1_Snl1_complex, no gene assigned.
- KLMA 40244 translocate 2 -> KLMA 40244 translocate 3 in the cytoplasm. KLMA_40244_Post_translation_PSTA_sec_SEC61SEC63C_complex, no gene assigned.
- KLMA 40245 peptide -> KLMA 40245 translocate 1 in the cytoplasm. KLMA_40245_Post_translation_PSTA_sec_RAC_complex, no gene assigned.
- ATP + H2O + KLMA 40245 translocate 1 -> H+ + ADP + phosphate + KLMA 40245 translocate 2 in the cytoplasm. KLMA_40245_Post_translation_PSTA_sec_Ssa1_Ydj1_Snl1_complex, no gene assigned.
- KLMA 40245 translocate 2 -> KLMA 40245 translocate 3 in the cytoplasm. KLMA_40245_Post_translation_PSTA_sec_SEC61SEC63C_complex, no gene assigned.
- KLMA 40257 peptide -> KLMA 40257 translocate 1 in the cytoplasm. KLMA_40257 signal peptide recognition, no gene assigned.
- KLMA 40257 translocate 1 -> KLMA 40257 translocate 2 in the cytoplasm. KLMA_40257 signal peptide recognition, no gene assigned.
- 2 H2O + 2 GTP + KLMA 40257 translocate 2 -> H+ + 2 phosphate + 2 GDP + KLMA 40257 translocate 3 in the cytoplasm. Biding of KLMA_40257-SRPC-SRC to the translocator SEC61C SRCPC and SRC dissociation, no gene assigned.
- 2 H2O + 2 GTP + KLMA 40257 translocate 2 -> H+ + 2 phosphate + 2 GDP + KLMA 40257 translocate 3 in the cytoplasm. Biding of KLMA_40257-SRPC-SRC to the translocator SEC61C alternative SRCPC and SRC dissociation, no gene assigned.
- KLMA 40266 peptide -> KLMA 40266 translocate 1 in the cytoplasm. KLMA_40266_Post_translation_PSTA_sec_RAC_complex, no gene assigned.
- ATP + H2O + KLMA 40266 translocate 1 -> H+ + ADP + phosphate + KLMA 40266 translocate 2 in the cytoplasm. KLMA_40266_Post_translation_PSTA_sec_Ssa1_Ydj1_Snl1_complex, no gene assigned.
- KLMA 40266 translocate 2 -> KLMA 40266 translocate 3 in the cytoplasm. KLMA_40266_Post_translation_PSTA_sec_SEC61SEC63C_complex, no gene assigned.
- KLMA 40267 peptide -> KLMA 40267 translocate 1 in the cytoplasm. KLMA_40267 signal peptide recognition, no gene assigned.
- KLMA 40267 translocate 1 -> KLMA 40267 translocate 2 in the cytoplasm. KLMA_40267 signal peptide recognition, no gene assigned.
- 2 H2O + 2 GTP + KLMA 40267 translocate 2 -> H+ + 2 phosphate + 2 GDP + KLMA 40267 translocate 3 in the cytoplasm. Biding of KLMA_40267-SRPC-SRC to the translocator SEC61C SRCPC and SRC dissociation, no gene assigned.
- 2 H2O + 2 GTP + KLMA 40267 translocate 2 -> H+ + 2 phosphate + 2 GDP + KLMA 40267 translocate 3 in the cytoplasm. Biding of KLMA_40267-SRPC-SRC to the translocator SEC61C alternative SRCPC and SRC dissociation, no gene assigned.
- KLMA 40268 peptide -> KLMA 40268 folding in the cytoplasm. KLMA_40268 folding into c, no gene assigned.
- KLMA 40268 folding -> KLMA 40268 misfolding in the cytoplasm. KLMA_40268 Misfolding, no gene assigned.
- KLMA 40268 misfolding -> KLMA 40268 subunit in the cytoplasm. KLMA_40268 Misfolding, no gene assigned.
- 280 ATP + 280 H2O + KLMA 40268 subunit -> 280 H+ + 280 ADP + 280 phosphate + 10 L-glycine + 13 L-serine + 14 L-glutamate + 7 L-glutamine + 19 L-aspartate + 14 L-alanine + 11 L-asparagine + 6 L-arginine + 11 L-threonine + 3 L-cysteine + 5 L-tryptophan + 5 L-methionine + 20 L-leucine + 15 L-valine + 14 L-isoleucine + 17 L-lysine + 11 L-proline + 7 L-histidine + 8 L-phenylalanine + 7 L-tyrosine in the cytoplasm. r_KLMA_40268_subunit_degradation, no gene assigned.
- KLMA 40290 peptide -> KLMA 40290 folding in the cytoplasm. KLMA_40290 folding into c, no gene assigned.
- KLMA 40290 folding -> KLMA 40290 misfolding in the cytoplasm. KLMA_40290 Misfolding, no gene assigned.
- KLMA 40290 misfolding -> KLMA 40290 subunit in the cytoplasm. KLMA_40290 Misfolding, no gene assigned.
- 388 ATP + 388 H2O + KLMA 40290 subunit -> 388 H+ + 388 ADP + 388 phosphate + 17 L-glycine + 17 L-serine + 34 L-glutamate + 10 L-glutamine + 18 L-aspartate + 18 L-alanine + 6 L-asparagine + 14 L-arginine + 18 L-threonine + 6 L-cysteine + 4 L-tryptophan + 7 L-methionine + 33 L-leucine + 21 L-valine + 19 L-isoleucine + 18 L-lysine + 10 L-proline + 6 L-histidine + 11 L-phenylalanine + 13 L-tyrosine in the cytoplasm. r_KLMA_40290_subunit_degradation, no gene assigned.
- KLMA 40301 peptide -> KLMA 40301 folding in the cytoplasm. KLMA_40301 folding into c, no gene assigned.
- KLMA 40301 folding -> KLMA 40301 misfolding in the cytoplasm. KLMA_40301 Misfolding, no gene assigned.
- KLMA 40301 misfolding -> KLMA 40301 subunit in the cytoplasm. KLMA_40301 Misfolding, no gene assigned.
- 228 ATP + 228 H2O + KLMA 40301 subunit -> 228 H+ + 228 ADP + 228 phosphate + 13 L-glycine + 10 L-serine + 14 L-glutamate + 10 L-glutamine + 11 L-aspartate + 13 L-alanine + 8 L-asparagine + L-arginine + 12 L-threonine + 7 L-cysteine + 3 L-tryptophan + 2 L-methionine + 16 L-leucine + 13 L-valine + 11 L-isoleucine + 11 L-lysine + 4 L-proline + 5 L-histidine + 7 L-phenylalanine + 6 L-tyrosine in the cytoplasm. r_KLMA_40301_subunit_degradation, no gene assigned.
- KLMA 40309 peptide -> KLMA 40309 translocate 1 in the cytoplasm. KLMA_40309 signal peptide recognition, no gene assigned.
- KLMA 40309 translocate 1 -> KLMA 40309 translocate 2 in the cytoplasm. KLMA_40309 signal peptide recognition, no gene assigned.
- 2 H2O + 2 GTP + KLMA 40309 translocate 2 -> H+ + 2 phosphate + 2 GDP + KLMA 40309 translocate 3 in the cytoplasm. Biding of KLMA_40309-SRPC-SRC to the translocator SEC61C SRCPC and SRC dissociation, no gene assigned.